One subsystem of AGORA2 Lactobacillus plantarum IPLA88, a genome-scale metabolic model of Lactobacillus plantarum IPLA88, version 2.01: 24 reactions and 38 genes.
Reactions are grouped by the subsystem they have in other AGORA2 strains.

reaction | equation | compartment | EC | gene rule | PMID
Deoxyribokinase | ATP + 2-deoxy-D-ribose -> 2-deoxy-D-ribose 5-phosphate(2-) + ADP + H+ | cytoplasm | 2.7.1.15 | rbsK [WP_003641546.1] or L103_RS12150 or WP_003646227.1 or L103_RS01510 | -
beta-D-Glucose-6-phosphateNADP+ 1-oxoreductase | beta-D-glucose 6-phosphate + NADP+ <-> 6-phospho-D-glucono-1,5-lactone + H+ + NADPH | cytoplasm | 1.1.1.49 | 1328309.5.1864_46.peg | -
6-Phosphogluconolactonase | 6-phospho-D-glucono-1,5-lactone + H2O -> 6-Phospho-D-gluconate + H+ | cytoplasm | 3.1.1.31 | 1328309.5.1922_32.peg | -
Phosphogluconate Dehydrogenase | 6-Phospho-D-gluconate + NADP+ -> CO2 + NADPH + D-ribulose 5-phosphate(2-) | cytoplasm | 1.1.1.351, 1.1.1.44 | 1328309.5.823_18.peg or 1328309.5.897_18.peg | -
Ribulose 5-Phosphate 3-Epimerase | D-ribulose 5-phosphate(2-) <-> D-xylulose 5-phosphate(2-) | cytoplasm | 5.1.3.1 | L103_RS05670 or WP_003645151.1 or L103_RS03955 or WP_016511284.1 | -
D-xylulose-5-phosphate:thiamin diphosphate glycolaldehydetransferase | H+ + Thiamine diphosphate + D-xylulose 5-phosphate(2-) <-> alpha,beta-Dihydroxyethyl-ThDP + Glyceraldehyde 3-phosphate | cytoplasm | - | WP_016511407.1 | -
Transaldolase | Glyceraldehyde 3-phosphate + Sedoheptulose 7-phosphate <-> D-Erythrose 4-phosphate + D-Fructose 6-phosphate | cytoplasm | 2.2.1.2 | 1328309.5.264_41.peg | -
Sedoheptulose 1,7-bisphosphate D-glyceraldehyde-3-phosphate-lyase | Sedoheptulose 1,7-bisphosphate <-> Dihydroxyacetone phosphate + D-Erythrose 4-phosphate | cytoplasm | 4.1.2.13 | L103_RS07215 | -
Transketolase | D-Erythrose 4-phosphate + D-xylulose 5-phosphate(2-) <-> D-Fructose 6-phosphate + Glyceraldehyde 3-phosphate | cytoplasm | 2.2.1.1 | 1328309.5.1957_42.peg or 1328309.5.263_42.peg | -
Transketolase | alpha-D-Ribose 5-phosphate + D-xylulose 5-phosphate(2-) <-> Glyceraldehyde 3-phosphate + Sedoheptulose 7-phosphate | cytoplasm | 2.2.1.1 | 1328309.5.1957_42.peg or 1328309.5.263_42.peg | -
ATPSedoheptulose 7-phosphate 1-phosphotransferase | ATP + Sedoheptulose 7-phosphate -> ADP + H+ + Sedoheptulose 1,7-bisphosphate | cytoplasm | 2.7.1.11 | L103_RS07695 or L103_RS08105 or L103_RS15010 | -
D-Xylulose 5-phosphate D-glyceraldehyde-3-phosphate-lyase | phosphate + D-xylulose 5-phosphate(2-) -> Acetyl phosphate + Glyceraldehyde 3-phosphate + H2O | cytoplasm | 4.1.2.22 | L103_RS01335 or L103_RS09210 or WP_003645902.1 | -
Ribose-5-Phosphate Isomerase | alpha-D-Ribose 5-phosphate <-> D-ribulose 5-phosphate(2-) | cytoplasm | 5.3.1.6 | 1328309.5.1491_39.peg or 1328309.5.2462_39.peg | -
glucose 6-phosphate dehydrogenase | D-Glucose 6-phosphate + NADP+ -> 6-phospho-D-glucono-1,5-lactone + H+ + NADPH | cytoplasm | - | 1328309.5.1864_46.peg | -
beta-D-Glucose:NAD+ 1-oxoreductase | beta D-glucose + NAD+ <-> Gluconolactone + H+ + NADH | cytoplasm | 1.1.1.47 | 1328309.5.2652_16.peg | -
D-Glucono-1,5-lactone lactonohydrolase | Gluconolactone + H2O <-> D-gluconate + H+ | cytoplasm | 3.1.1.17 | WP_015640916.1 | -
beta-D-Glucose:NADP+ 1-oxoreductase | beta D-glucose + NADP+ <-> Gluconolactone + H+ + NADPH | cytoplasm | 1.1.1.47 | 1328309.5.2652_16.peg | -
ATP:Sedoheptulose 1-Phosphotransferase | Sedoheptulose + ATP <-> Sedoheptulose 1-phosphate + ADP + H+ | cytoplasm | 2.7.1.3 | L103_RS05810 | -
Phosphopentomutase | alpha-D-Ribose 1-phosphate <-> alpha-D-Ribose 5-phosphate | cytoplasm | 5.4.2.-, 5.4.2.2, 5.4.2.7 | L103_RS01755 or WP_003641651.1 or pgmB [WP_003646163.1] or L103_RS05210 | -
Phosphoribosylpyrophosphate Synthetase | ATP + alpha-D-Ribose 5-phosphate <-> AMP + H+ + 5-Phospho-alpha-D-ribose 1-diphosphate | cytoplasm | 2.7.6.1 | L103_RS06935 or C7M33_RS00485 [WP_003645927.1] or L103_RS12455 | -
Ribokinase | ATP + D-ribose -> ADP + H+ + alpha-D-Ribose 5-phosphate | cytoplasm | 2.7.1.15 | L103_RS01510 or rbsK [WP_003641546.1] or L103_RS12150 or WP_003646227.1 | -
D-Ribulokinase | ATP + D-ribulose -> ADP + H+ + D-ribulose 5-phosphate(2-) | cytoplasm | 2.7.1.47 | WP_016511528.1 or L103_RS08675 | -
Xylitol Dehydrogenase (D-Xyulose-Forming) | NAD+ + xylitol <-> H+ + NADH + D-xylulose | cytoplasm | 1.1.1.9 | L103_RS10845 | -
Xylulokinase | ATP + D-xylulose -> ADP + H+ + D-xylulose 5-phosphate(2-) | cytoplasm | 2.7.1.17 | - | -

Genes: rbsK, L103_RS12150, WP_003646227.1, L103_RS01510, L103_RS07215, WP_015640916.1, 1328309.5.1864_46.peg, 1328309.5.823_18.peg, 1328309.5.897_18.peg, 1328309.5.2652_16.peg, L103_RS05810, L103_RS07695, L103_RS08105, L103_RS15010, 1328309.5.1922_32.peg, L103_RS01755, WP_003641651.1, pgmB, L103_RS05210, L103_RS06935, C7M33_RS00485, L103_RS12455, WP_016511528.1, L103_RS08675, L103_RS05670, WP_003645151.1, L103_RS03955, WP_016511284.1, 1328309.5.1491_39.peg, 1328309.5.2462_39.peg, 1328309.5.264_41.peg, WP_016511407.1, 1328309.5.1957_42.peg, 1328309.5.263_42.peg, L103_RS01335, L103_RS09210, WP_003645902.1, L103_RS10845

Subsystem: Pentose phosphate pathway